A KEGG organism pathway
Organism: Labrys sp. KNU-23 (Prokaryotes > Bacteria > Alphaproteobacteria > Labrys) (part 4 of 11)
Derived from the reference map by orthology, which does not show that the pathway is active here.

## Reaction sequence 49
4. (S)-1-Pyrroline-5-carboxylate <=> L-Proline. L-Proline + NADP+ <=> (S)-1-Pyrroline-5-carboxylate + NADPH + H+ (R01251, EC 1.5.1.2). Catalysed by pyrroline-5-carboxylate reductase: FZC33_27705, FZC33_28610.

## Reaction sequence 50
1. Propanoyl-CoA <=> (S)-Methylmalonyl-CoA. ATP + Propanoyl-CoA + HCO3- <=> ADP + Orthophosphate + (S)-Methylmalonyl-CoA (R01859, EC 6.4.1.3). Catalysed by propionyl-CoA carboxylase alpha subunit: FZC33_21920, FZC33_31580; propionyl-CoA carboxylase beta subunit: FZC33_21925, FZC33_31565; acetyl-CoA/propionyl-CoA/long-chain acyl-CoA carboxylase, biotin carboxylase, biotin carboxyl carrier protein: FZC33_27605.
2. (S)-Methylmalonyl-CoA <=> (R)-Methylmalonyl-CoA. (R)-Methylmalonyl-CoA <=> (S)-Methylmalonyl-CoA (R02765, EC 5.1.99.1). Catalysed by methylmalonyl-CoA/ethylmalonyl-CoA epimerase: mce (FZC33_31810).
3. (R)-Methylmalonyl-CoA <=> Succinyl-CoA (R00833, EC 5.4.99.2). Catalysed by methylmalonyl-CoA mutase: scpA (FZC33_21915), scpA (FZC33_29240), FZC33_29245.

## Reaction sequence 51
1. Choline <=> Betaine aldehyde. Choline + Acceptor <=> Betaine aldehyde + Reduced acceptor (R01025, EC 1.1.99.1). Catalysed by choline dehydrogenase: betA (FZC33_19950).
2. Betaine aldehyde <=> Betaine. Betaine aldehyde + NAD+ + H2O <=> Betaine + NADH + 2 H+ (R02565, EC 1.2.1.8). Catalysed by betaine-aldehyde dehydrogenase: FZC33_02845, FZC33_07105, FZC33_07180, FZC33_11655, betB (FZC33_19955). Alternatively: Betaine aldehyde + NADP+ + H2O <=> Betaine + NADPH + 2 H+ (R02566, EC 1.2.1.8). Catalysed by betaine-aldehyde dehydrogenase: FZC33_02845, FZC33_07105, FZC33_07180, FZC33_11655, betB.

## Reaction sequence 52
1. Phosphatidylethanolamine <=> Phosphatidyl-N-methylethanolamine. S-Adenosyl-L-methionine + Phosphatidylethanolamine <=> S-Adenosyl-L-homocysteine + Phosphatidyl-N-methylethanolamine (R02056, EC 2.1.1.17). Catalysed by phosphatidylethanolamine/phosphatidyl-N-methylethanolamine N-methyltransferase: FZC33_07940, FZC33_11615, FZC33_20425, FZC33_25105.
2. Phosphatidyl-N-methylethanolamine <=> Phosphatidyl-N-dimethylethanolamine. S-Adenosyl-L-methionine + Phosphatidyl-N-methylethanolamine <=> S-Adenosyl-L-homocysteine + Phosphatidyl-N-dimethylethanolamine (R03424, EC 2.1.1.71). Catalysed by phosphatidylethanolamine/phosphatidyl-N-methylethanolamine N-methyltransferase: FZC33_07940, FZC33_11615, FZC33_20425, FZC33_25105.
3. Phosphatidyl-N-dimethylethanolamine <=> Phosphatidylcholine. S-Adenosyl-L-methionine + Phosphatidyl-N-dimethylethanolamine <=> S-Adenosyl-L-homocysteine + Phosphatidylcholine (R01320, EC 2.1.1.71). Catalysed by phosphatidylethanolamine/phosphatidyl-N-methylethanolamine N-methyltransferase: FZC33_07940, FZC33_11615, FZC33_20425, FZC33_25105.

## Reaction sequence 53
1. Phosphatidate <=> CDP-diacylglycerol. CTP + Phosphatidate <=> Diphosphate + CDP-diacylglycerol (R01799, EC 2.7.7.41). Catalysed by phosphatidate cytidylyltransferase: FZC33_11095, FZC33_29160.
2. CDP-diacylglycerol <=> Phosphatidylserine. CDP-diacylglycerol + L-Serine <=> CMP + Phosphatidylserine (R01800, EC 2.7.8.8). Catalysed by CDP-diacylglycerol---serine O-phosphatidyltransferase: pssA (FZC33_31795).
3. Phosphatidylserine <=> Phosphatidylethanolamine. Phosphatidylserine <=> Phosphatidylethanolamine + CO2 (R02055, EC 4.1.1.65). Catalysed by phosphatidylserine decarboxylase: FZC33_31790.

## Reaction sequence 54
1. Carbamoyl phosphate + L-Ornithine <=> L-Citrulline. Carbamoyl phosphate + L-Ornithine <=> Orthophosphate + L-Citrulline (R01398, EC 2.1.3.3). Catalysed by ornithine carbamoyltransferase: argF (FZC33_26930).
2. L-Citrulline + L-Aspartate <=> N-(L-Arginino)succinate. ATP + L-Citrulline + L-Aspartate <=> AMP + Diphosphate + N-(L-Arginino)succinate (R01954, EC 6.3.4.5). Catalysed by argininosuccinate synthase: FZC33_23310.
3. N-(L-Arginino)succinate <=> L-Arginine + Fumarate. N-(L-Arginino)succinate <=> Fumarate + L-Arginine (R01086, EC 4.3.2.1). Catalysed by argininosuccinate lyase: argH (FZC33_01730), argH (FZC33_20545).

## Reaction sequence 55
1. UDP-glucose <=> UDP-glucuronate. UDP-glucose + H2O + 2 NAD+ <=> UDP-glucuronate + 2 NADH + 2 H+ (R00286, EC 1.1.1.22). Catalysed by UDPglucose 6-dehydrogenase: FZC33_19460.
2. UDP-glucuronate <=> UDP-D-xylose. UDP-glucuronate <=> UDP-D-xylose + CO2 (R01384, EC 4.1.1.35). Catalysed by UDP-glucuronate decarboxylase: FZC33_05645.
3. UDP-D-xylose <=> UDP-L-arabinose. UDP-L-arabinose <=> UDP-D-xylose (R01473, EC 5.1.3.5). Catalysed by UDP-arabinose 4-epimerase: galE (FZC33_23030), galE (FZC33_32530).

## Reaction sequence 56
1. L-Serine <=> O-Acetyl-L-serine. L-Serine + Acetyl-CoA <=> O-Acetyl-L-serine + CoA (R00586, EC 2.3.1.30). Catalysed by serine O-acetyltransferase: FZC33_21155, cysE (FZC33_30550), cysE (FZC33_32340).
2. O-Acetyl-L-serine + Hydrogen sulfide <=> L-Cysteine. O-Acetyl-L-serine + Hydrogen sulfide <=> L-Cysteine + Acetate (R00897, EC 2.5.1.47). Catalysed by cysteine synthase: FZC33_06155, FZC33_07425, FZC33_09645, FZC33_21160, cysK (FZC33_22575), FZC33_34015.

## Reaction sequence 57
1. L-Arginine <=> L-Ornithine. L-Arginine + H2O <=> L-Ornithine + Urea (R00551, EC 3.5.3.1). Catalysed by arginase: rocF (FZC33_15375), FZC33_18175, FZC33_27525.
2. L-Ornithine <=> Putrescine. L-Ornithine <=> Putrescine + CO2 (R00670, EC 4.1.1.17). Catalysed by ornithine decarboxylase: FZC33_17165, FZC33_28725.

## Reaction sequence 58
1. L-Glutamate <=> gamma-L-Glutamyl-L-cysteine. ATP + L-Glutamate + L-Cysteine <=> ADP + Orthophosphate + gamma-L-Glutamyl-L-cysteine (R00894, EC 6.3.2.2). Catalysed by glutamate---cysteine ligase: FZC33_15080; glutamate---cysteine ligase / carboxylate-amine ligase: FZC33_10680.
2. gamma-L-Glutamyl-L-cysteine <=> Glutathione. ATP + gamma-L-Glutamyl-L-cysteine + Glycine <=> ADP + Orthophosphate + Glutathione (R00497, EC 6.3.2.3). Catalysed by glutathione synthase: gshB (FZC33_23365).

## Reaction sequence 59
1. Acetyl-CoA <=> Acetyl phosphate. Acetyl-CoA + Orthophosphate <=> CoA + Acetyl phosphate (R00230, EC 2.3.1.8). Catalysed by phosphate acetyltransferase: FZC33_03145, pta (FZC33_04935).
2. Acetyl phosphate <=> Acetate. ATP + Acetate <=> ADP + Acetyl phosphate (R00315, EC 2.7.2.1). Catalysed by acetate kinase: FZC33_03140.

## Reaction sequence 60
1. (S)-Malate <=> Pyruvate + CO2. (S)-Malate + NADP+ <=> Pyruvate + CO2 + NADPH + H+ (R00216, EC 1.1.1.40). Catalysed by malate dehydrogenase (oxaloacetate-decarboxylating)(NADP+): FZC33_21340, FZC33_32930.
2. Pyruvate <=> Phosphoenolpyruvate. ATP + Pyruvate + Orthophosphate <=> AMP + Phosphoenolpyruvate + Diphosphate (R00206, EC 2.7.9.1). Catalysed by pyruvate, orthophosphate dikinase: FZC33_14850.

## Reaction sequence 61
1. L-Proline <=> (S)-1-Pyrroline-5-carboxylate. L-Proline + Quinone <=> (S)-1-Pyrroline-5-carboxylate + Hydroquinone (R01253, EC 1.5.5.2). Catalysed by RHH-type transcriptional regulator, proline utilization regulon repressor / proline dehydrogenase / delta 1-pyrroline-5-carboxylate dehydrogenase: putA (FZC33_14915).
2. (S)-1-Pyrroline-5-carboxylate <=> L-Glutamate 5-semialdehyde. L-Glutamate 5-semialdehyde <=> (S)-1-Pyrroline-5-carboxylate + H2O (R03314). Non-enzymatic.
3. L-Glutamate 5-semialdehyde <=> L-Glutamate. L-Glutamate 5-semialdehyde + NADP+ + H2O <=> L-Glutamate + NADPH + H+ (R13148, EC 1.2.1.88). Catalysed by RHH-type transcriptional regulator, proline utilization regulon repressor / proline dehydrogenase / delta 1-pyrroline-5-carboxylate dehydrogenase: putA.

## Reaction sequence 62
1. GDP-mannose <=> GDP-4-dehydro-6-deoxy-D-mannose. GDP-mannose <=> GDP-4-dehydro-6-deoxy-D-mannose + H2O (R00888, EC 4.2.1.47). Catalysed by GDPmannose 4,6-dehydratase: gmd (FZC33_18665).
2. GDP-4-dehydro-6-deoxy-D-mannose <=> GDP-L-fucose. GDP-L-fucose + NADP+ <=> GDP-4-dehydro-6-deoxy-D-mannose + NADPH + H+ (R05692, EC 1.1.1.271). Catalysed by GDP-L-fucose synthase: FZC33_18660.

## Reaction sequence 63 (genes listed for only part of it)
1. Palmitoyl-CoA <=> trans-Hexadec-2-enoyl-CoA. Palmitoyl-CoA + FAD <=> trans-Hexadec-2-enoyl-CoA + FADH2 (R01279, EC 1.3.8.7). Catalysed by acyl-CoA dehydrogenase: FZC33_23955.
2. trans-Hexadec-2-enoyl-CoA <=> (S)-3-Hydroxyhexadecanoyl-CoA. (S)-3-Hydroxyhexadecanoyl-CoA <=> trans-Hexadec-2-enoyl-CoA + H2O (R04738, EC 4.2.1.17). Catalysed by enoyl-CoA hydratase: FZC33_29600; 3-hydroxyacyl-CoA dehydrogenase / enoyl-CoA hydratase / 3-hydroxybutyryl-CoA epimerase: FZC33_25940.
3. (S)-3-Hydroxyhexadecanoyl-CoA <=> 3-Oxopalmitoyl-CoA. (S)-3-Hydroxyhexadecanoyl-CoA + NAD+ <=> 3-Oxopalmitoyl-CoA + NADH + H+ (R04737, EC 1.1.1.35). Catalysed by 3-hydroxyacyl-CoA dehydrogenase / enoyl-CoA hydratase / 3-hydroxybutyryl-CoA epimerase: FZC33_25940.
4. 3-Oxopalmitoyl-CoA <=> Tetradecanoyl-CoA + Acetyl-CoA. Reaction R03991. No gene is listed for this step.
5. Tetradecanoyl-CoA <=> trans-Tetradec-2-enoyl-CoA. Tetradecanoyl-CoA + FAD <=> trans-Tetradec-2-enoyl-CoA + FADH2 (R03990, EC 1.3.8.7). Catalysed by acyl-CoA dehydrogenase: FZC33_23955.
6. trans-Tetradec-2-enoyl-CoA <=> (S)-3-Hydroxytetradecanoyl-CoA. (S)-3-Hydroxytetradecanoyl-CoA <=> trans-Tetradec-2-enoyl-CoA + H2O (R04740, EC 4.2.1.17). Catalysed by enoyl-CoA hydratase: FZC33_29600; 3-hydroxyacyl-CoA dehydrogenase / enoyl-CoA hydratase / 3-hydroxybutyryl-CoA epimerase: FZC33_25940.
7. (S)-3-Hydroxytetradecanoyl-CoA <=> 3-Oxotetradecanoyl-CoA. (S)-3-Hydroxytetradecanoyl-CoA + NAD+ <=> 3-Oxotetradecanoyl-CoA + NADH (R04739, EC 1.1.1.35). Catalysed by 3-hydroxyacyl-CoA dehydrogenase / enoyl-CoA hydratase / 3-hydroxybutyryl-CoA epimerase: FZC33_25940.
8. 3-Oxotetradecanoyl-CoA <=> Lauroyl-CoA + Acetyl-CoA. Reaction R03858. No gene is listed for this step.
9. Lauroyl-CoA <=> 2-trans-Dodecenoyl-CoA. Lauroyl-CoA + FAD <=> 2-trans-Dodecenoyl-CoA + FADH2 (R03857, EC 1.3.8.7). Catalysed by acyl-CoA dehydrogenase: FZC33_23955.
10. 2-trans-Dodecenoyl-CoA <=> (S)-3-Hydroxydodecanoyl-CoA. (S)-3-Hydroxydodecanoyl-CoA <=> 2-trans-Dodecenoyl-CoA + H2O (R04170, EC 4.2.1.17). Catalysed by enoyl-CoA hydratase: FZC33_29600; 3-hydroxyacyl-CoA dehydrogenase / enoyl-CoA hydratase / 3-hydroxybutyryl-CoA epimerase: FZC33_25940.
11. (S)-3-Hydroxydodecanoyl-CoA <=> 3-Oxododecanoyl-CoA. (S)-3-Hydroxydodecanoyl-CoA + NAD+ <=> 3-Oxododecanoyl-CoA + NADH + H+ (R04741, EC 1.1.1.35). Catalysed by 3-hydroxyacyl-CoA dehydrogenase / enoyl-CoA hydratase / 3-hydroxybutyryl-CoA epimerase: FZC33_25940.
12. 3-Oxododecanoyl-CoA <=> Decanoyl-CoA + Acetyl-CoA. Reaction R04742. No gene is listed for this step.
13. Decanoyl-CoA <=> trans-Dec-2-enoyl-CoA. Decanoyl-CoA + FAD <=> trans-Dec-2-enoyl-CoA + FADH2 (R04754, EC 1.3.8.7). Catalysed by acyl-CoA dehydrogenase: FZC33_23955.
14. trans-Dec-2-enoyl-CoA <=> (S)-Hydroxydecanoyl-CoA. (S)-Hydroxydecanoyl-CoA <=> trans-Dec-2-enoyl-CoA + H2O (R04744, EC 4.2.1.17). Catalysed by enoyl-CoA hydratase: FZC33_29600; 3-hydroxyacyl-CoA dehydrogenase / enoyl-CoA hydratase / 3-hydroxybutyryl-CoA epimerase: FZC33_25940.
15. (S)-Hydroxydecanoyl-CoA <=> 3-Oxodecanoyl-CoA. Reaction R04743. No gene is listed for this step.
16. 3-Oxodecanoyl-CoA <=> Octanoyl-CoA + Acetyl-CoA. Reaction R03778. No gene is listed for this step.
17. Octanoyl-CoA <=> trans-Oct-2-enoyl-CoA. Octanoyl-CoA + FAD <=> trans-Oct-2-enoyl-CoA + FADH2 (R03777, EC 1.3.8.7). Catalysed by acyl-CoA dehydrogenase: FZC33_23955.
18. trans-Oct-2-enoyl-CoA <=> (S)-3-Hydroxyoctanoyl-CoA. (S)-3-Hydroxyoctanoyl-CoA <=> trans-Oct-2-enoyl-CoA + H2O (R04746, EC 4.2.1.17). Catalysed by enoyl-CoA hydratase: FZC33_29600; 3-hydroxyacyl-CoA dehydrogenase / enoyl-CoA hydratase / 3-hydroxybutyryl-CoA epimerase: FZC33_25940.
19. (S)-3-Hydroxyoctanoyl-CoA <=> 3-Oxooctanoyl-CoA. (S)-3-Hydroxyoctanoyl-CoA + NAD+ <=> 3-Oxooctanoyl-CoA + NADH + H+ (R04745, EC 1.1.1.35). Catalysed by 3-hydroxyacyl-CoA dehydrogenase / enoyl-CoA hydratase / 3-hydroxybutyryl-CoA epimerase: FZC33_25940.
20. 3-Oxooctanoyl-CoA <=> Hexanoyl-CoA + Acetyl-CoA. Reaction R04747. No gene is listed for this step.
21. Hexanoyl-CoA <=> trans-Hex-2-enoyl-CoA. Hexanoyl-CoA + FAD <=> trans-Hex-2-enoyl-CoA + FADH2 (R04751, EC 1.3.8.7). Catalysed by acyl-CoA dehydrogenase: FZC33_23955.
22. trans-Hex-2-enoyl-CoA <=> (S)-Hydroxyhexanoyl-CoA. (S)-Hydroxyhexanoyl-CoA <=> trans-Hex-2-enoyl-CoA + H2O (R04749, EC 4.2.1.17). Catalysed by enoyl-CoA hydratase: FZC33_29600; 3-hydroxyacyl-CoA dehydrogenase / enoyl-CoA hydratase / 3-hydroxybutyryl-CoA epimerase: FZC33_25940.
23. (S)-Hydroxyhexanoyl-CoA <=> 3-Oxohexanoyl-CoA. (S)-Hydroxyhexanoyl-CoA + NAD+ <=> 3-Oxohexanoyl-CoA + NADH + H+ (R04748, EC 1.1.1.35). Catalysed by 3-hydroxyacyl-CoA dehydrogenase / enoyl-CoA hydratase / 3-hydroxybutyryl-CoA epimerase: FZC33_25940.
24. 3-Oxohexanoyl-CoA <=> Butanoyl-CoA + Acetyl-CoA. Acetyl-CoA + Butanoyl-CoA <=> CoA + 3-Oxohexanoyl-CoA (R01177, EC 2.3.1.9). Catalysed by acetyl-CoA C-acetyltransferase: FZC33_21040, FZC33_25935, FZC33_28625, FZC33_29630.
25. Butanoyl-CoA <=> Crotonoyl-CoA. Butanoyl-CoA + FAD <=> FADH2 + Crotonoyl-CoA (R01175, EC 1.3.8.7). Catalysed by acyl-CoA dehydrogenase: FZC33_23955.
26. Crotonoyl-CoA <=> (S)-3-Hydroxybutanoyl-CoA. (S)-3-Hydroxybutanoyl-CoA <=> Crotonoyl-CoA + H2O (R03026, EC 4.2.1.150, 4.2.1.17). Catalysed by enoyl-CoA hydratase: FZC33_29600; short-chain-enoyl-CoA hydratase: FZC33_02865, FZC33_28050; 3-hydroxyacyl-CoA dehydrogenase / enoyl-CoA hydratase / 3-hydroxybutyryl-CoA epimerase: FZC33_25940.
27. (S)-3-Hydroxybutanoyl-CoA <=> Acetoacetyl-CoA. (S)-3-Hydroxybutanoyl-CoA + NAD+ <=> Acetoacetyl-CoA + NADH + H+ (R01975, EC 1.1.1.35). Catalysed by 3-hydroxyacyl-CoA dehydrogenase / enoyl-CoA hydratase / 3-hydroxybutyryl-CoA epimerase: FZC33_25940.
28. Acetoacetyl-CoA <=> Acetyl-CoA. 2 Acetyl-CoA <=> CoA + Acetoacetyl-CoA (R00238, EC 2.3.1.9). Catalysed by acetyl-CoA C-acetyltransferase: FZC33_21040, FZC33_25935, FZC33_28625, FZC33_29630.

## Reaction sequence 64 (genes listed for only part of it)
1. CO2 + D-Ribulose 1,5-bisphosphate <=> 3-Phospho-D-glycerate. D-Ribulose 1,5-bisphosphate + CO2 + H2O <=> 2 3-Phospho-D-glycerate (R00024, EC 4.1.1.39). Catalysed by ribulose-bisphosphate carboxylase large chain: FZC33_10380; ribulose-bisphosphate carboxylase small chain: FZC33_10375.
2. 3-Phospho-D-glycerate <=> 3-Phospho-D-glyceroyl phosphate. Reaction R01512 (FZC33_16060), as in step 7 of reaction sequence 7.
3. 3-Phospho-D-glyceroyl phosphate <=> D-Glyceraldehyde 3-phosphate. Reaction R01061 (gap), as in step 6 of reaction sequence 7.
4. D-Glyceraldehyde 3-phosphate <=> Glycerone phosphate. Reaction R01015 (FZC33_10965), as in step 5 of reaction sequence 7.
5. D-Glyceraldehyde 3-phosphate + Glycerone phosphate <=> D-Fructose 1,6-bisphosphate. Reaction R01068 (FZC33_17805, FZC33_10385, FZC33_16055), as in step 4 of reaction sequence 7.
6. D-Fructose 1,6-bisphosphate <=> D-Fructose 6-phosphate. Reaction R00762 (FZC33_10400, glpX), as in step 8 of reaction sequence 13.
7. D-Fructose 6-phosphate + D-Glyceraldehyde 3-phosphate <=> D-Erythrose 4-phosphate + D-Xylulose 5-phosphate. Reaction R01067 (FZC33_02070, FZC33_02075, tkt), as in step 8 of reaction sequence 3.
8. D-Erythrose 4-phosphate + Glycerone phosphate <=> Sedoheptulose 1,7-bisphosphate. Sedoheptulose 1,7-bisphosphate <=> Glycerone phosphate + D-Erythrose 4-phosphate (R01829, EC 4.1.2.13). Catalysed by fructose-bisphosphate aldolase, class I: FZC33_17805; fructose-bisphosphate aldolase, class II: FZC33_10385, FZC33_16055.
9. From the product of step 7: D-Erythrose 4-phosphate + D-Fructose 6-phosphate <=> Sedoheptulose 7-phosphate + D-Glyceraldehyde 3-phosphate. Reaction R08575 (tal), as in step 7 of reaction sequence 3.
10. From the product of step 8: Sedoheptulose 1,7-bisphosphate <=> Sedoheptulose 7-phosphate. Sedoheptulose 1,7-bisphosphate + H2O <=> Sedoheptulose 7-phosphate + Orthophosphate (R01845, EC 3.1.3.11, 3.1.3.37). Catalysed by fructose-1,6-bisphosphatase II / sedoheptulose-1,7-bisphosphatase: glpX.
11. Sedoheptulose 7-phosphate + D-Glyceraldehyde 3-phosphate <=> D-Ribose 5-phosphate + D-Xylulose 5-phosphate. Reaction R01641 (FZC33_02070, FZC33_02075, tkt), as in step 6 of reaction sequence 3.
12. D-Ribose 5-phosphate <=> D-Ribulose 5-phosphate. Reaction R01056 (rpiA), as in step 5 of reaction sequence 3.
13. From the product of step 11: D-Xylulose 5-phosphate <=> D-Ribulose 5-phosphate. Reaction R01529 (FZC33_10365, FZC33_20085, FZC33_32035), as in step 4 of reaction sequence 3.
14. D-Ribulose 5-phosphate <=> D-Ribulose 1,5-bisphosphate. Reaction R01523. No gene is listed for this step.

## Reaction sequence 65 (genes listed for only part of it)
1. Uroporphyrinogen III <=> Precorrin 2. 2 S-Adenosyl-L-methionine + Uroporphyrinogen III <=> 2 S-Adenosyl-L-homocysteine + Precorrin 2 (R03194, EC 2.1.1.107). Catalysed by uroporphyrin-III C-methyltransferase / precorrin-2 dehydrogenase / sirohydrochlorin ferrochelatase: cobA (FZC33_11145).
2. Precorrin 2 <=> Sirohydrochlorin. Precorrin 2 + NAD+ <=> Sirohydrochlorin + NADH + H+ (R03947, EC 1.3.1.76). Catalysed by uroporphyrin-III C-methyltransferase / precorrin-2 dehydrogenase / sirohydrochlorin ferrochelatase: cobA.
3. Sirohydrochlorin <=> Cobalt-sirohydrochlorin. Reaction R05807. No gene is listed for this step.
4. Cobalt-sirohydrochlorin <=> Cobalt-factor III. Cobalt-sirohydrochlorin + S-Adenosyl-L-methionine <=> Cobalt-factor III + S-Adenosyl-L-homocysteine (R05808, EC 2.1.1.151). Catalysed by precorrin-2/cobalt-factor-2 C20-methyltransferase: FZC33_26090.
5. Cobalt-factor III <=> Cobalt-precorrin 4. S-Adenosyl-L-methionine + Cobalt-factor III + Reduced acceptor <=> S-Adenosyl-L-homocysteine + Cobalt-precorrin 4 + Acceptor (R11580, EC 2.1.1.272). Catalysed by precorrin-3B C17-methyltransferase / cobalt-factor III methyltransferase: cobJ (FZC33_26095).
6. Cobalt-precorrin 4 <=> Cobalt-precorrin 5A. Cobalt-precorrin 4 + S-Adenosyl-L-methionine <=> Cobalt-precorrin 5A + S-Adenosyl-L-homocysteine (R05810, EC 2.1.1.271). Catalysed by precorrin-4/cobalt-precorrin-4 C11-methyltransferase: cobM (FZC33_26115).
7. Cobalt-precorrin 5A <=> Cobalt-precorrin 5B. Cobalt-precorrin 5A + H2O <=> Cobalt-precorrin 5B + Acetaldehyde (R07772, EC 3.7.1.12). Catalysed by cobalt-precorrin 5A hydrolase: FZC33_26110.
8. Cobalt-precorrin 5B <=> Cobalt-precorrin 6. Cobalt-precorrin 5B + S-Adenosyl-L-methionine <=> Cobalt-precorrin 6 + S-Adenosyl-L-homocysteine (R07773, EC 2.1.1.195). Catalysed by cobalt-precorrin-5B (C1)-methyltransferase: FZC33_24420.
9. Cobalt-precorrin 6 <=> Cobalt-dihydro-precorrin 6. Cobalt-precorrin 6 + NADH + H+ <=> Cobalt-dihydro-precorrin 6 + NAD+ (R05812, EC 1.3.1.106). Catalysed by precorrin-6A/cobalt-precorrin-6A reductase: FZC33_26100.
10. Cobalt-dihydro-precorrin 6 <=> Cobalt-precorrin 7. Cobalt-dihydro-precorrin 6 + S-Adenosyl-L-methionine <=> Cobalt-precorrin 7 + S-Adenosyl-L-homocysteine + CO2 (R07774, EC 2.1.1.196). Catalysed by precorrin-6B C5,15-methyltransferase / cobalt-precorrin-6B C5,C15-methyltransferase: cbiE (FZC33_26105).
11. Cobalt-precorrin 7 <=> Cobalt-precorrin 8. Cobalt-precorrin 7 + S-Adenosyl-L-methionine <=> Cobalt-precorrin 8 + S-Adenosyl-L-homocysteine (R07775, EC 2.1.1.289). Catalysed by precorrin-6B C5,15-methyltransferase / cobalt-precorrin-6B C5,C15-methyltransferase: cbiE.
12. Cobalt-precorrin 8 <=> Cobyrinate (R05814, EC 5.4.99.60). Catalysed by precorrin-8X/cobalt-precorrin-8 methylmutase: FZC33_26085.
13. Cobyrinate <=> Cob(II)yrinate a,c diamide. Cobyrinate + 2 L-Glutamine + 2 ATP + 2 H2O <=> Cob(II)yrinate a,c diamide + 2 L-Glutamate + 2 ADP + 2 Orthophosphate (R05815, EC 6.3.5.11). Catalysed by cobyrinic acid a,c-diamide synthase: FZC33_24470.

## Reaction sequence 66 (genes listed for only part of it)
1. Acetyl-CoA <=> Pyruvate. Reaction R01196 or R10866. No gene is listed for this step.
2. Pyruvate <=> Phosphoenolpyruvate. Reaction R00206 (FZC33_14850), as in step 2 of reaction sequence 60.
3. Phosphoenolpyruvate <=> Oxaloacetate. Orthophosphate + Oxaloacetate <=> H2O + Phosphoenolpyruvate + CO2 (R00345, EC 4.1.1.31). Catalysed by phosphoenolpyruvate carboxylase: FZC33_03925, FZC33_34205.
- Alternative to steps 2-3: Pyruvate <=> Oxaloacetate. ATP + Pyruvate + HCO3- <=> ADP + Orthophosphate + Oxaloacetate (R00344, EC 6.4.1.1). Catalysed by pyruvate carboxylase: pyc (FZC33_24790).
4. Oxaloacetate <=> (S)-Malate. Reaction R00342 (mdh), as in step 10 of reaction sequence 4.
5. (S)-Malate <=> Fumarate. Reaction R01082 (FZC33_31735, fumC), as in step 9 of reaction sequence 4.
6. Fumarate <=> Succinate. Reaction R02164 (FZC33_20625, FZC33_20630, sdhC, sdhD), as in step 8 of reaction sequence 4.
7. Succinate <=> Succinyl-CoA. Reaction R00405 (sucD, sucC), as in step 7 of reaction sequence 4.
8. Succinyl-CoA <=> 2-Oxoglutarate. Reaction R01197. No gene is listed for this step.
9. 2-Oxoglutarate <=> Isocitrate. Reaction R00267 (FZC33_31840, FZC33_31850), as in step 3 of reaction sequence 4.
10. Isocitrate <=> cis-Aconitate. Reaction R01900 (acnA), as in step 2 of reaction sequence 4.
11. cis-Aconitate <=> Citrate. Reaction R01325 (acnA), as in step 2 of reaction sequence 4.
12. Citrate <=> (3S)-Citryl-CoA. Reaction R01322. No gene is listed for this step.
13. (3S)-Citryl-CoA <=> Oxaloacetate + Acetyl-CoA. Reaction R00354. No gene is listed for this step.

## Reaction sequence 67 (genes listed for only part of it)
1. D-Ribulose 1,5-bisphosphate <=> 2-Phosphoglycolate + 3-Phospho-D-glycerate. D-Ribulose 1,5-bisphosphate + Oxygen <=> 3-Phospho-D-glycerate + 2-Phosphoglycolate (R03140, EC 4.1.1.39). Catalysed by ribulose-bisphosphate carboxylase large chain: FZC33_10380; ribulose-bisphosphate carboxylase small chain: FZC33_10375.
2. 2-Phosphoglycolate <=> Glycolate. 2-Phosphoglycolate + H2O <=> Glycolate + Orthophosphate (R01334, EC 3.1.3.18). Catalysed by phosphoglycolate phosphatase: FZC33_06940, FZC33_14120, FZC33_30120, FZC33_31530.
3. Glycolate + Oxygen <=> Glyoxylate + Hydrogen peroxide (R00475, EC 1.1.3.15). Catalysed by glycolate dehydrogenase FAD-linked subunit: FZC33_27305; glycolate dehydrogenase FAD-binding subunit: glcE (FZC33_27300); glycolate dehydrogenase iron-sulfur subunit: glcF (FZC33_27295).
4. Hydrogen peroxide => Oxygen. 2 Hydrogen peroxide <=> Oxygen + 2 H2O (R00009, EC 1.11.1.6). Catalysed by catalase: FZC33_00705.
5. From the product of step 3: Glyoxylate + L-Glutamate <=> 2-Oxoglutarate + Glycine. Glycine + 2-Oxoglutarate <=> Glyoxylate + L-Glutamate (R00372, EC 2.6.1.44). Catalysed by alanine-glyoxylate transaminase / serine-glyoxylate transaminase / serine-pyruvate transaminase: FZC33_08700.
- Alternative to step 5: Glyoxylate <=> Glycine. L-Alanine + Glyoxylate <=> Pyruvate + Glycine (R00369, EC 2.6.1.44). Catalysed by alanine-glyoxylate transaminase / serine-glyoxylate transaminase / serine-pyruvate transaminase: FZC33_08700.
6. Glycine <=> L-Serine. Reaction R00945 (FZC33_03930, FZC33_12585), as in step 4 of reaction sequence 24.
7. L-Serine + Glyoxylate <=> Hydroxypyruvate + Glycine (R00588, EC 2.6.1.45). Catalysed by alanine-glyoxylate transaminase / serine-glyoxylate transaminase / serine-pyruvate transaminase: FZC33_08700.
8. Hydroxypyruvate <=> D-Glycerate. D-Glycerate + NAD+ <=> Hydroxypyruvate + NADH + H+ (R01388, EC 1.1.1.26, 1.1.1.81). Catalysed by glyoxylate reductase: FZC33_24330; glyoxylate/hydroxypyruvate reductase: FZC33_24975. Alternatively: D-Glycerate + NADP+ <=> Hydroxypyruvate + NADPH + H+ (R01392, EC 1.1.1.79, 1.1.1.81). Catalysed by glyoxylate/hydroxypyruvate reductase: FZC33_24975.
9. D-Glycerate <=> 3-Phospho-D-glycerate. Reaction R01514. No gene is listed for this step.
10. From the product of step 7: Glycine <=> Ammonia. Reaction R01221 (gcvP, FZC33_27820, FZC33_27815, FZC33_25595, lpdA, gcvT, FZC33_26175, FZC33_26180, gcvH), as in step 4 of reaction sequence 38.

## Reaction sequence 68 (genes listed for only part of it)
1. Uroporphyrinogen III <=> Precorrin 2. Reaction R03194 (cobA), as in step 1 of reaction sequence 65.
2. Precorrin 2 <=> Precorrin 3A. S-Adenosyl-L-methionine + Precorrin 2 <=> S-Adenosyl-L-homocysteine + Precorrin 3A + H+ (R03948, EC 2.1.1.130). Catalysed by precorrin-2/cobalt-factor-2 C20-methyltransferase: FZC33_26090.
3. Precorrin 3A <=> Precorrin 3B. Precorrin 3A + Oxygen + NADH + H+ <=> Precorrin 3B + NAD+ + H2O (R05217, EC 1.14.13.83). Catalysed by precorrin-3B synthase: cobG (FZC33_26080).
4. Precorrin 3B <=> Precorrin 4. S-Adenosyl-L-methionine + Precorrin 3B <=> S-Adenosyl-L-homocysteine + Precorrin 4 (R05180, EC 2.1.1.131). Catalysed by precorrin-3B C17-methyltransferase / cobalt-factor III methyltransferase: cobJ.
5. Precorrin 4 <=> Precorrin 5. S-Adenosyl-L-methionine + Precorrin 4 <=> S-Adenosyl-L-homocysteine + Precorrin 5 (R05181, EC 2.1.1.133). Catalysed by precorrin-4/cobalt-precorrin-4 C11-methyltransferase: cobM.
6. Precorrin 5 <=> Precorrin 6X. Reaction R05219. No gene is listed for this step.
7. Precorrin 6X <=> Precorrin 6Y. Precorrin 6Y + NADP+ <=> Precorrin 6X + NADPH + H+ (R05150, EC 1.3.1.54). Catalysed by precorrin-6A/cobalt-precorrin-6A reductase: FZC33_26100.
8. Precorrin 6Y <=> Precorrin 8X. 2 S-Adenosyl-L-methionine + Precorrin 6Y <=> 2 S-Adenosyl-L-homocysteine + Precorrin 8X + CO2 (R05149, EC 2.1.1.132). Catalysed by precorrin-6B C5,15-methyltransferase / cobalt-precorrin-6B C5,C15-methyltransferase: cbiE.
9. Precorrin 8X <=> Hydrogenobyrinate (R05177, EC 5.4.99.61). Catalysed by precorrin-8X/cobalt-precorrin-8 methylmutase: FZC33_26085.
10. Hydrogenobyrinate <=> Hydrogenobyrinate a,c diamide. Hydrogenobyrinate + 2 L-Glutamine + 2 ATP + 2 H2O <=> Hydrogenobyrinate a,c diamide + 2 Orthophosphate + 2 L-Glutamate + 2 ADP (R05224, EC 6.3.5.9). Catalysed by cobyrinic acid a,c-diamide synthase: FZC33_24470.
11. Hydrogenobyrinate a,c diamide <=> Cob(II)yrinate a,c diamide. Hydrogenobyrinate a,c diamide + Cobalt ion + ATP + H2O <=> Cob(II)yrinate a,c diamide + Orthophosphate + ADP + H+ (R05227, EC 6.6.1.2). Catalysed by cobaltochelatase CobN: cobN (FZC33_26075); cobaltochelatase CobS: cobS (FZC33_19485); cobaltochelatase CobT: cobT (FZC33_19490).

## Reaction sequence 69
1. Glycine <=> L-Serine. Reaction R00945 (FZC33_03930, FZC33_12585), as in step 4 of reaction sequence 24.
2. L-Serine <=> Hydroxypyruvate. Reaction R00588 (FZC33_08700), as in step 7 of reaction sequence 67.
3. Hydroxypyruvate <=> D-Glycerate. Reaction R01388 (FZC33_24330, FZC33_24975), as in step 8 of reaction sequence 67.
4. D-Glycerate <=> 2-Phospho-D-glycerate. D-Glycerate + ATP <=> 2-Phospho-D-glycerate + ADP (R08572, EC 2.7.1.165). Catalysed by glycerate 2-kinase: FZC33_22185, FZC33_30095.
5. 2-Phospho-D-glycerate <=> Phosphoenolpyruvate. Reaction R00658 (FZC33_11985, FZC33_33165), as in step 9 of reaction sequence 7.
6. Phosphoenolpyruvate <=> Oxaloacetate. Reaction R00345 (FZC33_03925, FZC33_34205), as in step 3 of reaction sequence 66.
7. Oxaloacetate <=> (S)-Malate. Reaction R00342 (mdh), as in step 10 of reaction sequence 4.
8. (S)-Malate <=> L-Malyl-CoA. ATP + (S)-Malate + CoA <=> ADP + Orthophosphate + L-Malyl-CoA (R01256, EC 6.2.1.9). Catalysed by malate-CoA ligase subunit alpha: sucD (FZC33_08685); malate-CoA ligase subunit beta: FZC33_08690.
9. L-Malyl-CoA <=> Glyoxylate. Reaction R00473 (FZC33_08695), as in step 5 of reaction sequence 17.
10. Glyoxylate <=> Glycine. Reaction R00588 (FZC33_08700), as in step 7 of reaction sequence 67.

## Reaction sequence 70
1. UDP-N-acetyl-alpha-D-glucosamine <=> UDP-3-O-(3-hydroxytetradecanoyl)-N-acetylglucosamine. (3R)-3-Hydroxytetradecanoyl-[acyl-carrier protein] + UDP-N-acetyl-alpha-D-glucosamine <=> Acyl-carrier protein + UDP-3-O-(3-hydroxytetradecanoyl)-N-acetylglucosamine (R04567, EC 2.3.1.129). Catalysed by UDP-N-acetylglucosamine acyltransferase: lpxA (FZC33_11070).
2. UDP-3-O-(3-hydroxytetradecanoyl)-N-acetylglucosamine <=> UDP-3-O-(3-hydroxytetradecanoyl)-D-glucosamine. UDP-3-O-(3-hydroxytetradecanoyl)-N-acetylglucosamine + H2O <=> UDP-3-O-(3-hydroxytetradecanoyl)-D-glucosamine + Acetate (R04587, EC 3.5.1.108). Catalysed by UDP-3-O-[3-hydroxymyristoyl] N-acetylglucosamine deacetylase: FZC33_12965.

This pathway is Metabolic pathways - Labrys sp. KNU-23.
KEGG pathway lne01100
